Cardiolipin Biosynthesis CL(i-12:0/15:0/18:0/21:0) (SMP0679353)

Organism: Rattus norvegicus
Category: Metabolite Pathway / Metabolic
Propagated by homology from SMP0232367

Summary:
Cardiolipin (CL) is an important component of the inner mitochondrial membrane where it constitutes about 20% of the total lipid composition. It is essential for the optimal function of numerous enzymes that are involved in mitochondrial energy metabolism (Wikipedia). Cardiolipin biosynthesis occurs mainly in the mitochondria, but there also exists an alternative synthesis route for CDP-diacylglycerol that takes place in the endoplasmic reticulum. This second route may supplement this pathway. All membrane-localized enzymes are coloured dark green in the image. First, dihydroxyacetone phosphate (or glycerone phosphate) from glycolysis is used by the cytosolic enzyme glycerol-3-phosphate dehydrogenase [NAD(+)] to synthesize sn-glycerol 3-phosphate. Second, the mitochondrial outer membrane enzyme glycerol-3-phosphate acyltransferase esterifies an acyl-group to the sn-1 position of sn-glycerol 3-phosphate to form 1-acyl-sn-glycerol 3-phosphate (lysophosphatidic acid or LPA). Third, the enzyme 1-acyl-sn-glycerol-3-phosphate acyltransferase converts LPA into phosphatidic acid (PA or 1,2-diacyl-sn-glycerol 3-phosphate) by esterifying an acyl-group to the sn-2 position of the glycerol backbone. PA is then transferred to the inner mitochondrial membrane to continue cardiolipin synthesis. Fourth, magnesium-dependent phosphatidate cytidylyltransferase catalyzes the conversion of PA into CDP-diacylglycerol. Fifth, CDP-diacylglycerol--glycerol-3-phosphate 3-phosphatidyltransferase synthesizes phosphatidylglycerophosphate (PGP). Sixth, phosphatidylglycerophosphatase and protein-tyrosine phosphatase dephosphorylates PGP to form phosphatidylglycerol (PG). Last, cardiolipin synthase catalyzes the synthesis of cardiolipin by transferring a phosphatidyl group from a second CDP-diacylglycerol to PG. It requires a divalent metal cation cofactor.

References:
PMID 15057822, PMID 22673903, PMID 15489334, PMID 15632090